Staphylococcus_intermedius_ATCC_27335 (opencobra/cobratoolbox): NAD metabolism
Organism: Staphylococcus intermedius
14 reactions and 9 genes.

- ATP + NAD+ => H+ + ADP + NADP+ in the cytosol. NAD kinase (EC 2.7.1.23), encoded by g.31991.CDS.1876.
- NAD+ + dTTP => H+ + NADP+ + dTDP in the cytosol. NAD kinase (dTTP) (EC 2.7.1.23), encoded by g.31991.CDS.1876.
- H2O + NAD+ => H+ + ADPribose + Nicotinamide in the cytosol. NAD nucleosidase (EC 3.2.2.5, 3.2.2.6, 3.5.1.-), no gene assigned.
- H2O + Nicotinamide => Ammonium + Nicotinate in the cytosol. nicotinamidase (EC 3.5.1.19), encoded by g.31991.CDS.1260.
- H+ + 5-Phospho-alpha-D-ribose 1-diphosphate + Nicotinate => Diphosphate + Nicotinate D-ribonucleotide in the cytosol. NAPRTase (EC 2.4.2.11), encoded by g.31991.CDS.845.
- H+ + ATP + Nicotinate D-ribonucleotide => Diphosphate + Deamino-NAD+ in the cytosol. nicotinate-nucleotide adenylyltransferase (EC 2.7.7.1, 2.7.7.18), encoded by g.31991.CDS.1870 or g.31991.CDS.1870.
- ATP + Ammonium + Deamino-NAD+ => H+ + NAD+ + AMP + Diphosphate in the cytosol. NAD synthase (nh3) (EC 6.3.1.5, 6.3.5.1), encoded by g.31991.CDS.721.
- H2O + ATP + L-glutamine + Deamino-NAD+ => H+ + L-glutamate(1-) + NAD+ + AMP + Diphosphate in the cytosol. NAD synthase (glutamine-hydrolysing) (EC 6.3.5.1), no gene assigned.
- Nicotinate D-ribonucleotide + 5,6-Dimethylbenzimidazole => H+ + Nicotinate + N1-(5-Phospho-alpha-D-ribosyl)-5,6-dimethylbenzimidazole in the cytosol. Nicotinate-nucleotide dimethylbenzimidazole phosphoribosyltransferase (EC 2.4.2.21), encoded by unknown gene.
- H+ + Nicotinate + alpha-D-Ribose 1-phosphate <=> phosphate + Nicotinate D-ribonucleoside in the cytosol. nucleotide phosphatase (EC 2.4.2.1), encoded by g.31991.CDS.518 or g.31991.CDS.479.
- phosphate + N-Ribosylnicotinamide <=> H+ + Nicotinamide + alpha-D-Ribose 1-phosphate in the cytosol. purine-nucleoside phosphorylase (EC 2.4.2, 2.4.2.1), encoded by (g.31991.CDS.518 or g.31991.CDS.479) or g.31991.CDS.479.
- H+ + ATP + NMN => NAD+ + Diphosphate in the cytosol. nicotinamide-nucleotide adenylyltransferase (EC 2.7.7.1, 2.7.7.18), encoded by g.31991.CDS.1870.
- H+ + ADP + NMN => ATP + N-Ribosylnicotinamide in the cytosol. NMN phosphatase, encoded by g.31991.CDS.1280.
- 2 H+ + 5-Phospho-alpha-D-ribose 1-diphosphate + quinolinate(2-) => CO2 + Diphosphate + Nicotinate D-ribonucleotide in the cytosol. nicotinate-nucleotide diphosphorylase (carboxylating) (EC 2.4.2.19), encoded by g.31991.CDS.1316.